One subsystem of 888060.3 (emmamglass/ProbioticsAndWomensHealth), a genome-scale metabolic model of Centipeda periodontii DSM 2778: 32 reactions and 14 genes.
The model file names no subsystems; reactions are grouped by the subsystem or pathway that their identifiers have in BiGG, VMH, KEGG or MetaCyc, so a group may be only a fragment of its pathway.
The model names genes by KEGG entries, such as selt:BCS37_06835. These are probably homologs, not this organism's own genes.

- NADP + 2 H+ + R-3-hydroxypalmitoyl-acyl-carrierprotein- ⇌ NADPH + 3-oxohexadecanoyl-acp in the cytosol. (3R)-3-Hydroxypalmitoyl-[acyl-carrier-protein]:NADP+ oxidoreductase (EC 1.1.1.100, 2.3.1.85, 2.3.1.86), encoded by selt:BCS37_06835 or dwd:DSCW_59060 or lbw:C3V36_04195 or selo:AXE86_09055.
- Myristoyl-ACP + Malonyl-acyl-carrierprotein- ⇌ CO2 + 3-oxohexadecanoyl-acp + ACP in the cytosol. 3-oxoacyl-[acyl-carrier-protein] synthase (EC 2.3.1.179, 2.3.1.180, 2.3.1.41), encoded by selt:BCS37_06820.
- Malonyl-acyl-carrierprotein- + Butyryl-ACP ⇌ CO2 + 3-Oxohexanoyl-[acp] + ACP in the cytosol. 3-oxo-hexanoyl-[acyl-carrier protein] synthase (EC 2.3.1.179, 2.3.1.180, 2.3.1.41), encoded by selt:BCS37_06820.
- D-3-Hydroxyhexanoyl-[acp] + NADP ⇌ 3-Oxohexanoyl-[acp] + NADPH in the cytosol. 3-Hydroxyhexanoyl-[Acyl-Carrier Protein] Reductase (EC 1.1.1.100, 2.3.1.85, 2.3.1.86), encoded by selt:BCS37_06835 or dwd:DSCW_59060 or lbw:C3V36_04195 or selo:AXE86_09055.
- Octanoyl-ACP + Malonyl-acyl-carrierprotein- ⇌ CO2 + 3-oxodecanoyl-acp + ACP in the cytosol. 3-oxo-decanoyl-[acyl-carrier protein] synthase (EC 2.3.1.179, 2.3.1.180, 2.3.1.41), encoded by selt:BCS37_06820.
- (R)-3-Hydroxydecanoyl-[acyl-carrier protein] + NADP ⇌ 3-oxodecanoyl-acp + NADPH + H+ in the cytosol. (3R)-3-Hydroxydecanoyl-[acyl-carrier-protein]:NADP+ oxidoreductase (EC 1.1.1.100, 2.3.1.85, 2.3.1.86), encoded by selt:BCS37_06835 or dwd:DSCW_59060 or lbw:C3V36_04195 or selo:AXE86_09055.
- Dodecanoyl-ACP + Malonyl-acyl-carrierprotein- ⇌ CO2 + 3-oxotetradecanoyl-acp + ACP in the cytosol. Beta-Ketoacyl-Acp Synthetase (EC 2.3.1.179, 2.3.1.180, 2.3.1.41), encoded by selt:BCS37_06820.
- HMA + NADP ⇌ 3-oxotetradecanoyl-acp + NADPH in the cytosol. 3-Oxo-Meristoyl-[Acyl-Carrier Protein] Reductase (EC 1.1.1.100, 2.3.1.85, 2.3.1.86), encoded by selt:BCS37_06835 or dwd:DSCW_59060 or lbw:C3V36_04195 or selo:AXE86_09055.
- H+ + Hexanoyl-ACP + Malonyl-acyl-carrierprotein- ⇌ CO2 + 3-oxooctanoyl-acp + ACP in the cytosol. 3-oxo-octanoyl-[acyl-carrier protein] synthase (EC 2.3.1.179, 2.3.1.180, 2.3.1.41), encoded by selt:BCS37_06820.
- (R)-3-Hydroxyoctanoyl-[acyl-carrier protein] + NADP ⇌ 3-oxooctanoyl-acp + NADPH + H+ in the cytosol. (3R)-3-Hydroxyoctanoyl-[acyl-carrier-protein]:NADP+ oxidoreductase (EC 1.1.1.100, 2.3.1.85, 2.3.1.86), encoded by selt:BCS37_06835 or dwd:DSCW_59060 or lbw:C3V36_04195 or selo:AXE86_09055.
- Acetyl-ACP + Malonyl-acyl-carrierprotein- ⇌ CO2 + Acetoacetyl-ACP + ACP in the cytosol. Acetoacetyl-[Acyl-Carrier Protein] Synthase (EC 2.3.1.179, 2.3.1.180, 2.3.1.41), encoded by selt:BCS37_06820.
- (R)-3-Hydroxybutanoyl-[acyl-carrier protein] + NADP ⇌ Acetoacetyl-ACP + NADPH in the cytosol. (3R)-3-Hydroxybutanoyl-[acyl-carrier protein]:NADP+ oxidoreductase (EC 1.1.1.100, 2.3.1.85, 2.3.1.86), encoded by selt:BCS37_06835 or dwd:DSCW_59060 or lbw:C3V36_04195 or selo:AXE86_09055.
- Decanoyl-ACP + Malonyl-acyl-carrierprotein- ⇌ CO2 + 3-oxododecanoyl-acp + ACP in the cytosol. 3-oxo-dodecanoyl-[acyl-carrier protein] synthase (EC 2.3.1.179, 2.3.1.180, 2.3.1.41), encoded by selt:BCS37_06820.
- D-3-Hydroxydodecanoyl-[acp] + NADP ⇌ 3-oxododecanoyl-acp + NADPH in the cytosol. 3-Oxo-Dodecanoyl-[Acyl-Carrier Protein] Reductase (EC 1.1.1.100, 2.3.1.85, 2.3.1.86), encoded by selt:BCS37_06835 or dwd:DSCW_59060 or lbw:C3V36_04195 or selo:AXE86_09055.
- H+ + hexadecanoyl-acp + Malonyl-acyl-carrierprotein- ⇌ 3-Oxostearoyl-[acp] + CO2 + ACP in the cytosol. 3-Oxoacyl-[Acyl-Carrier-Protein] Synthase Homolog (EC 2.3.1.-, 2.3.1.179, 2.3.1.41), encoded by selt:BCS37_06820.
- H+ + Malonyl-CoA + ACP ⇌ CoA + Malonyl-acyl-carrierprotein- in the cytosol. FabD (EC 2.3.1.39, 2.3.1.85, 2.3.1.86), encoded by selt:BCS37_06840.
- (R)-3-Hydroxyoctanoyl-[acyl-carrier protein] ⇌ (2E)-Octenoyl-[acp] + H2O in the cytosol. Fatty-Acid Synthase (EC 2.3.1.85, 2.3.1.86, 4.2.1.58), encoded by hcp:HCN_0013 or selt:BCS37_09270.
- Octanoyl-ACP + NAD ⇌ NADH + H+ + (2E)-Octenoyl-[acp] in the cytosol. Trans Oct-2-Enoyl-[Acp] Reductase (EC 1.3.1.9, 2.3.1.86), encoded by selt:BCS37_07235 or selt:BCS37_06845.
- D-3-Hydroxyhexanoyl-[acp] ⇌ (2E)-Hexenoyl-[acp] + H2O in the cytosol. Fatty-Acid Synthase (EC 2.3.1.85, 2.3.1.86, 4.2.1.58), encoded by hcp:HCN_0013 or selt:BCS37_09270.
- Hexanoyl-ACP + NAD ⇌ NADH + H+ + (2E)-Hexenoyl-[acp] in the cytosol. Trans Hex-2-Enoyl-[Acp]-Reductase (EC 1.3.1.9, 2.3.1.86), encoded by selt:BCS37_07235 or selt:BCS37_06845.
- (R)-3-Hydroxydecanoyl-[acyl-carrier protein] ⇌ (2E)-Decenoyl-[acp] + H2O + H+ in the cytosol. Fatty-Acid Synthase (EC 2.3.1.85, 2.3.1.86, 4.2.1.58), encoded by hcp:HCN_0013 or selt:BCS37_09270.
- Decanoyl-ACP + NAD ⇌ NADH + 2 H+ + (2E)-Decenoyl-[acp] in the cytosol. 2enoyl-acp reductase (c10:0) (EC 1.3.1.9, 2.3.1.86), encoded by selt:BCS37_07235 or selt:BCS37_06845.
- (R)-3-Hydroxybutanoyl-[acyl-carrier protein] ⇌ But-2-enoyl-[acyl-carrier protein] + H2O in the cytosol. Crotonoyl-[Acyl-Carrier-Protein] Hydratase (EC 4.2.1.58), encoded by hcp:HCN_0013 or selt:BCS37_09270.
- Butyryl-ACP + NAD ⇌ NADH + 2 H+ + But-2-enoyl-[acyl-carrier protein] in the cytosol. 2enoyl-acp reductase (c4:0) (EC 1.3.1.9, 2.3.1.86), encoded by selt:BCS37_07235 or selt:BCS37_06845.
- D-3-Hydroxydodecanoyl-[acp] ⇌ (2E)-Dodecenoyl-[acp] + H2O in the cytosol. Fatty-Acid Synthase (EC 2.3.1.85, 2.3.1.86, 4.2.1.58), encoded by hcp:HCN_0013 or selt:BCS37_09270.
- Dodecanoyl-ACP + NAD ⇌ NADH + 2 H+ + (2E)-Dodecenoyl-[acp] in the cytosol. Trans Dodec-2-Enoyl-[Acp] Reductase (EC 1.3.1.9, 2.3.1.86), encoded by selt:BCS37_07235 or selt:BCS37_06845.
- HMA ⇌ (2E)-Tetradecenoyl-[acp] + H2O in the cytosol. Fatty-Acid Synthase (EC 2.3.1.85, 2.3.1.86, 4.2.1.59), encoded by hcp:HCN_0013 or selt:BCS37_09270.
- Myristoyl-ACP + NAD ⇌ NADH + 2 H+ + (2E)-Tetradecenoyl-[acp] in the cytosol. C-acyltransferase(decarboxylating, oxoacyl- and enoyl-reducing) (EC 1.3.1.9, 2.3.1.86), encoded by selt:BCS37_07235 or selt:BCS37_06845.
- 2 H+ + R-3-hydroxypalmitoyl-acyl-carrierprotein- ⇌ (2E)-Hexadecenoyl-[acp] + H2O in the cytosol. Fatty-Acid Synthase (EC 2.3.1.85, 2.3.1.86, 4.2.1.61), encoded by hcp:HCN_0013 or selt:BCS37_09270.
- hexadecanoyl-acp + NAD ⇌ NADH + H+ + (2E)-Hexadecenoyl-[acp] in the cytosol. 2enoyl-acp reductase (c16:0) (EC 1.3.1.9, 2.3.1.86), encoded by selt:BCS37_07235 or selt:BCS37_06845.
- Palmitate + ATP + CoA → Palmitoyl-CoA + PPi + AMP + H+ in the cytosol. Acyl-Coenzyme A Ligase (EC 6.2.1.3), encoded by bgm:CAL15_20670 or cdy:F3K33_18190 or daq:DAQ1742_02886.
- ATP + Acetyl-CoA + H2CO3 → ADP + Phosphate + H+ + Malonyl-CoA in the cytosol. ACCOACr (EC 6.4.1.2), encoded by hxa:Halxa_2696.

Subsystem: Fatty acid biosynthesis